Lactobacillus sakei strain LK-145 (Tjmoutinho/Lactobacillus): Porphyrin and chlorophyll metabolism
Organism: Latilactobacillus sakei
17 reactions and 4 genes.
The model file names no subsystems; reactions are grouped by the subsystem or pathway that their identifiers have in BiGG, VMH, KEGG or MetaCyc, so a group may be only a fragment of its pathway.

1. Coproporphyrinogen:oxygen oxidoreductase(decarboxylating) (rxn02303_c), EC 1.3.3.3
   O2 + 2 H+ + CoproporphyrinogenIII <-> 2 H2O + 2 CO2 + ProtoporphyrinogenIX  (cytosol)
   Genes: 1599__SBML_DOT>SBML_DOT__peg_._716

2. cobyrinate:L-glutamine amido-ligase (ADP-forming) (rxn06979_c), EC 6.3.5.11
   2 H2O + 2 ATP + 2 L-Glutamine + Cobyrinate <-> 2 ADP + 2 Phosphate + 2 L-Glutamate + 2 H+ + Cob(II)yrinate diamide  (cytosol)
   Genes: 1599__SBML_DOT>SBML_DOT__peg_._1877

3. L-Glutamate:tRNA(Glu) ligase (AMP-forming) (rxn06937_c), EC 6.1.1.17, 6.1.1.24
   ATP + L-Glutamate + tRNA-Glu -> PPi + AMP + H+ + L-Glutamyl-tRNA-Glu  (cytosol)
   Genes: 1599__SBML_DOT>SBML_DOT__peg_._1654

4. ATP:cobinamide Cobeta-adenosyltransferase (rxn05029_c), EC 2.5.1.17
   ATP + H+ + Cobinamide -> Triphosphate + Adenosyl cobinamide  (cytosol)

5. Adenosyl cobinamide kinase (rxn03536_c), EC 2.7.1.156
   ATP + Adenosyl cobinamide <-> ADP + H+ + Adenosyl cobinamide phosphate  (cytosol)
   Genes: 1599__SBML_DOT>SBML_DOT__peg_._18

6. rxn04413 (rxn04413_c), EC 2.7.1.156
   GTP + Adenosyl cobinamide <-> GDP + H+ + Adenosyl cobinamide phosphate  (cytosol)
   Genes: 1599__SBML_DOT>SBML_DOT__peg_._18

7. Adenosyl cobinamide phosphate guanyltransferase (rxn03537_c), EC 2.7.7.62
   GTP + Adenosyl cobinamide phosphate -> PPi + H+ + Adenosylcobinamide-GDP  (cytosol)

8. Adenosylcobalamin 5'-phosphate synthase (rxn03538_c), EC 2.7.8.26
   alpha-Ribazole + Adenosylcobinamide-GDP -> H+ + GMP + Calomide  (cytosol)

9. Fe(II):oxygen oxidoreductase (rxn00056_c), EC 1.16.3.1
   2 H2O + 4 fe3 -> O2 + 4 H+ + 4 Fe2+  (cytosol)

10. S-Adenosyl-L-methionine:uroporphyrin-III C-methyltransferase (rxn02056_c), EC 4.99.1.4
   Sirohydrochlorin + Fe2+ -> 2 H+ + Siroheme  (cytosol)

11. Nicotinate-nucleotide:dimethylbenzimidazole phospho-D-ribosyltransferase (rxn02897_c), EC 2.4.2.21
   Nicotinate ribonucleotide + Dimethylbenzimidazole -> H+ + Niacin + alpha-Ribazole 5'-phosphate  (cytosol)

12. alpha-ribazole 5-phosphate phosphatase (rxn03150_c), EC 3.1.3.73
   H2O + alpha-Ribazole 5'-phosphate -> Phosphate + alpha-Ribazole  (cytosol)

13. protoheme ferro-lyase (protoporphyrin-forming) (rxn00224_c), EC 4.99.1.1
   Heme + 2 H+ -> Protoporphyrin + Fe2+  (cytosol)

14. Protoporphyrinogen-IX:oxygen oxidoreductase (rxn02304_c), EC 1.3.3.4
   6 H2O + 2 Protoporphyrin -> 3 O2 + 2 ProtoporphyrinogenIX  (cytosol)

15. Uroporphyrinogen-III carboxy-lyase (rxn02288_c), EC 4.1.1.37
   4 CO2 + CoproporphyrinogenIII -> 4 H+ + UroporphyrinogenIII  (cytosol)

16. S-Adenosyl-L-methionine:uroporphyrin-III C-methyltransferase (rxn02287_c), EC 2.1.1.107
   2 S-Adenosyl-L-methionine + UroporphyrinogenIII -> 2 S-Adenosyl-homocysteine + H+ + Precorrin 2  (cytosol)

17. S-Adenosyl-L-methionine:uroporphyrin-III C-methyltransferase (rxn02774_c), EC 1.3.1.76
   NAD + Precorrin 2 -> NADH + 2 H+ + Sirohydrochlorin  (cytosol)